One subsystem of Model Exported from COBRA Toolbox (gibbslab/GSMs), a genome-scale metabolic model of an organism or community that the file does not name: 3 reactions and 2 genes.
The model file names no subsystems; reactions are grouped by the subsystem or pathway that their identifiers have in BiGG, VMH, KEGG or MetaCyc, so a group may be only a fragment of its pathway.

reaction | equation | compartment | EC | gene rule | PMID
dihydrogeranylgeranyl-diphosphate:NADP+ oxidoreductase | H+ + NADPH + Geranylgeranyl diphosphate ⇌ NADP+ + Dihydrogeranylgeranyl diphosphate | cytosol | - | 102598599 and 102599900 | -
tetrahydrogeranylgeranyl-diphosphate:NADP+ oxidoreductase | H+ + NADPH + Dihydrogeranylgeranyl diphosphate ⇌ NADP+ + Tetrahydrogeranylgeranyl diphosphate | cytosol | - | 102598599 and 102599900 | -
phytyl-diphosphate:NADP+ oxidoreductase | H+ + NADPH + Tetrahydrogeranylgeranyl diphosphate ⇌ NADP+ + Phytyl diphosphate | cytosol | - | 102598599 and 102599900 | -

Genes: 102598599, 102599900

Subsystem: phytyl diphosphate biosynthesis